Fatty acid activation (endoplasmic reticular) in Homo sapiens
Subsystem of blankName (saracardoso/Metabolic_Models), a genome-scale metabolic model of Homo sapiens. It holds 55 reactions and 11 genes.

1. MAR02942, EC 6.2.1.3
   AMP + lauroyl-CoA + PPi → ATP + CoA + lauric acid  (endoplasmic reticulum)
   Genes: ACSL4 or ACSBG1 or ACSL3 or ACSBG2 or SLC27A2 or ACSL1 or ACSL6 or ACSL5 or MEIKIN Closed in the default model.

2. MAR02943, EC 6.2.1.3
   AMP + PPi + tridecanoyl-CoA → ATP + CoA + tridecylic acid  (endoplasmic reticulum)
   Genes: ACSL4 or ACSBG1 or ACSL3 or ACSBG2 or SLC27A2 or ACSL1 or ACSL6 or ACSL5 or MEIKIN Closed in the default model.

3. MAR02944, EC 6.2.1.3
   AMP + myristoyl-CoA + PPi → ATP + CoA + myristic acid  (endoplasmic reticulum)
   Genes: ACSL4 or ACSBG1 or ACSL3 or ACSBG2 or SLC27A2 or ACSL1 or ACSL6 or ACSL5 or MEIKIN Closed in the default model.

4. MAR02945, EC 6.2.1.3
   5-tetradecenoyl-CoA + AMP + PPi → ATP + CoA + physeteric acid  (endoplasmic reticulum)
   Genes: ACSL4 or ACSBG1 or ACSL3 or ACSBG2 or SLC27A2 or ACSL1 or ACSL6 or ACSL5 or MEIKIN Closed in the default model.

5. MAR02946, EC 6.2.1.3
   (9E)-tetradecenoic acid + ATP + CoA → (9E)-tetradecenoyl-CoA + AMP + PPi  (endoplasmic reticulum)
   Genes: ACSL4 or ACSBG1 or ACSL3 or ACSBG2 or SLC27A2 or ACSL1 or ACSL6 or ACSL5 or MEIKIN Closed in the default model.

6. MAR02947, EC 6.2.1.3
   (7Z)-tetradecenoic acid + ATP + CoA → (7Z)-tetradecenoyl-CoA + AMP + PPi  (endoplasmic reticulum)
   Genes: ACSL4 or ACSBG1 or ACSL3 or ACSBG2 or SLC27A2 or ACSL1 or ACSL6 or ACSL5 or MEIKIN Closed in the default model.

7. MAR02948, EC 6.2.1.3
   AMP + pentadecanoyl-CoA + PPi → ATP + CoA + pentadecylic acid  (endoplasmic reticulum)
   Genes: ACSL4 or ACSBG1 or ACSL3 or ACSBG2 or SLC27A2 or ACSL1 or ACSL6 or ACSL5 or MEIKIN Closed in the default model.

8. MAR02949, EC 6.2.1.3
   AMP + palmitoyl-CoA + PPi → ATP + CoA + palmitate  (endoplasmic reticulum)
   Genes: ACSL4 or ACSBG1 or ACSL3 or ACSBG2 or SLC27A2 or ACSL1 or ACSL6 or ACSL5 or MEIKIN
   Evidence: PMID 8584017, 10548543, 17379924, 17681178, 10548543 Closed in the default model.

9. MAR02951, EC 6.2.1.3
   7-hexadecenoyl-CoA + AMP + PPi → 7-palmitoleic acid + ATP + CoA  (endoplasmic reticulum)
   Genes: ACSL4 or ACSBG1 or ACSL3 or ACSBG2 or SLC27A2 or ACSL1 or ACSL6 or ACSL5 or MEIKIN Closed in the default model.

10. MAR02952, EC 6.2.1.3
   AMP + palmitoleoyl-CoA + PPi → ATP + CoA + palmitolate  (endoplasmic reticulum)
   Genes: ACSL4 or ACSBG1 or ACSL3 or ACSBG2 or SLC27A2 or ACSL1 or ACSL6 or ACSL5 or MEIKIN
   Evidence: PMID 8584017, 9784915, 10479480 Closed in the default model.

11. MAR02954, EC 6.2.1.3
   AMP + heptadecanoyl-CoA + PPi → ATP + CoA + margaric acid  (endoplasmic reticulum)
   Genes: ACSL4 or ACSBG1 or ACSL3 or ACSBG2 or SLC27A2 or ACSL1 or ACSL6 or ACSL5 or MEIKIN Closed in the default model.

12. MAR02955, EC 6.2.1.3
   (10Z)-heptadecenoic acid + ATP + CoA → (10Z)-heptadecenoyl-CoA + AMP + PPi  (endoplasmic reticulum)
   Genes: ACSL4 or ACSBG1 or ACSL3 or ACSBG2 or SLC27A2 or ACSL1 or ACSL6 or ACSL5 or MEIKIN Closed in the default model.

13. MAR02956, EC 6.2.1.3
   9-heptadecenoyl-CoA + AMP + PPi → 9-heptadecylenic acid + ATP + CoA  (endoplasmic reticulum)
   Genes: ACSL4 or ACSBG1 or ACSL3 or ACSBG2 or SLC27A2 or ACSL1 or ACSL6 or ACSL5 or MEIKIN Closed in the default model.

14. MAR02957, EC 6.2.1.3
   AMP + PPi + stearoyl-CoA → ATP + CoA + stearate  (endoplasmic reticulum)
   Genes: ACSL4 or ACSBG1 or ACOT2 or ACSL3 or ACSBG2 or SLC27A2 or ACSL1 or ACSL6 or ACOT4 or ACSL5 or MEIKIN
   Evidence: PMID 8584017 Closed in the default model.

15. MAR02959, EC 6.2.1.3
   ATP + CoA + oleate → AMP + oleoyl-CoA + PPi  (endoplasmic reticulum)
   Genes: ACSL4 or ACSBG1 or ACSL3 or ACSBG2 or SLC27A2 or ACSL1 or ACSL6 or ACSL5 or MEIKIN
   Evidence: PMID 8584017 Closed in the default model.

16. MAR02961, EC 6.2.1.3
   (9E)-octadecenoyl-CoA + AMP + PPi → ATP + CoA + elaidate  (endoplasmic reticulum)
   Genes: ACSL4 or ACSBG1 or ACSL3 or ACSBG2 or SLC27A2 or ACSL1 or ACSL6 or ACSL5 or MEIKIN Closed in the default model.

17. MAR02962, EC 6.2.1.3
   (13Z)-octadecenoic acid + ATP + CoA → (13Z)-octadecenoyl-CoA + AMP + PPi  (endoplasmic reticulum)
   Genes: ACSL4 or ACSBG1 or ACSL3 or ACSBG2 or SLC27A2 or ACSL1 or ACSL6 or ACSL5 or MEIKIN Closed in the default model.

18. MAR02963, EC 6.2.1.3
   AMP + cis-vaccenoyl-CoA + PPi → ATP + cis-vaccenic acid + CoA  (endoplasmic reticulum)
   Genes: ACSL4 or ACSBG1 or ACSL3 or ACSBG2 or SLC27A2 or ACSL1 or ACSL6 or ACSL5 or MEIKIN Closed in the default model.

19. MAR02964, EC 6.2.1.3
   (6Z,9Z)-octadecadienoic acid + ATP + CoA → (6Z,9Z)-octadecadienoyl-CoA + AMP + PPi  (endoplasmic reticulum)
   Genes: ACSL4 or ACSBG1 or ACSL3 or ACSBG2 or SLC27A2 or ACSL1 or ACSL6 or ACSL5 or MEIKIN Closed in the default model.

20. MAR02965, EC 6.2.1.3
   AMP + nonadecanoyl-CoA + PPi → ATP + CoA + nonadecylic acid  (endoplasmic reticulum)
   Genes: ACSL4 or ACSBG1 or ACSL3 or ACSBG2 or SLC27A2 or ACSL1 or ACSL6 or ACSL5 or MEIKIN Closed in the default model.

21. MAR02966, EC 6.2.1.3
   AMP + eicosanoyl-CoA + PPi → ATP + CoA + eicosanoate  (endoplasmic reticulum)
   Genes: ACSL4 or ACSBG1 or ACSL3 or ACSBG2 or SLC27A2 or ACSL1 or ACSL6 or ACSL5 or MEIKIN Closed in the default model.

22. MAR02967, EC 6.2.1.3
   (11Z)-eicosenoyl-CoA + AMP + PPi → ATP + cis-gondoic acid + CoA  (endoplasmic reticulum)
   Genes: ACSL4 or ACSBG1 or ACSL3 or ACSBG2 or SLC27A2 or ACSL1 or ACSL6 or ACSL5 or MEIKIN Closed in the default model.

23. MAR02968, EC 6.2.1.3
   (13Z)-eicosenoic acid + ATP + CoA → (13Z)-eicosenoyl-CoA + AMP + PPi  (endoplasmic reticulum)
   Genes: ACSL4 or ACSBG1 or ACSL3 or ACSBG2 or SLC27A2 or ACSL1 or ACSL6 or ACSL5 or MEIKIN Closed in the default model.

24. MAR02969, EC 6.2.1.3
   9-eicosenoic acid + ATP + CoA → 9-eicosenoyl-CoA + AMP + PPi  (endoplasmic reticulum)
   Genes: ACSL4 or ACSBG1 or ACSL3 or ACSBG2 or SLC27A2 or ACSL1 or ACSL6 or ACSL5 or MEIKIN Closed in the default model.

25. MAR02970, EC 6.2.1.3
   (8Z,11Z)-eicosadienoyl-CoA + AMP + PPi → 8,11-eicosadienoic acid + ATP + CoA  (endoplasmic reticulum)
   Genes: ACSL4 or ACSBG1 or ACSL3 or ACSBG2 or SLC27A2 or ACSL1 or ACSL6 or ACSL5 or MEIKIN Closed in the default model.

26. MAR02971, EC 6.2.1.3
   (5Z,8Z,11Z)-eicosatrienoyl-CoA + AMP + PPi → ATP + CoA + mead acid  (endoplasmic reticulum)
   Genes: ACSL4 or ACSBG1 or ACSL3 or ACSBG2 or SLC27A2 or ACSL1 or ACSL6 or ACSL5 or MEIKIN Closed in the default model.

27. MAR02972, EC 6.2.1.3
   AMP + heneicosanoyl-CoA + PPi → ATP + CoA + henicosanoic acid  (endoplasmic reticulum)
   Genes: ACSL4 or ACSBG1 or ACSL3 or ACSBG2 or SLC27A2 or ACSL1 or ACSL6 or ACSL5 or MEIKIN Closed in the default model.

28. MAR02973, EC 6.2.1.3
   AMP + docosanoyl-CoA + PPi → ATP + behenic acid + CoA  (endoplasmic reticulum)
   Genes: ACSL4 or ACSBG1 or ACSL3 or ACSBG2 or SLC27A2 or ACSL1 or ACSL6 or ACSL5 or MEIKIN Closed in the default model.

29. MAR02974, EC 6.2.1.3
   (13Z)-docosenoyl-CoA + AMP + PPi → ATP + cis-erucic acid + CoA  (endoplasmic reticulum)
   Genes: ACSL4 or ACSBG1 or ACSL3 or ACSBG2 or SLC27A2 or ACSL1 or ACSL6 or ACSL5 or MEIKIN Closed in the default model.

30. MAR02975, EC 6.2.1.3
   (11Z)-docosenoyl-CoA + AMP + PPi → ATP + cis-cetoleic acid + CoA  (endoplasmic reticulum)
   Genes: ACSL4 or ACSBG1 or ACSL3 or ACSBG2 or SLC27A2 or ACSL1 or ACSL6 or ACSL5 or MEIKIN Closed in the default model.

31. MAR02976, EC 6.2.1.3
   AMP + PPi + tricosanoyl-CoA → ATP + CoA + tricosanoic acid  (endoplasmic reticulum)
   Genes: ACSL4 or ACSBG1 or ACSL3 or ACSBG2 or SLC27A2 or ACSL1 or ACSL6 or ACSL5 or MEIKIN Closed in the default model.

32. MAR02977, EC 6.2.1.3
   AMP + PPi + tetracosanoyl-CoA → ATP + CoA + lignocerate  (endoplasmic reticulum)
   Genes: ACSL4 or ACSBG1 or ACSL3 or ACSBG2 or SLC27A2 or ACSL1 or ACSL6 or ACSL5 or MEIKIN Closed in the default model.

33. MAR02978, EC 6.2.1.3
   (15Z)-tetracosenoyl-CoA + AMP + PPi → ATP + CoA + nervonic acid  (endoplasmic reticulum)
   Genes: ACSL4 or ACSBG1 or ACSL3 or ACSBG2 or SLC27A2 or ACSL1 or ACSL6 or ACSL5 or MEIKIN Closed in the default model.

34. MAR02979, EC 6.2.1.3
   AMP + hexacosanoyl-CoA + PPi → ATP + cerotic acid + CoA  (endoplasmic reticulum)
   Genes: ACSL4 or ACSBG1 or ACSL3 or ACSBG2 or SLC27A2 or ACSL1 or ACSL6 or ACSL5 or MEIKIN Closed in the default model.

35. MAR02980, EC 6.2.1.3
   AMP + hexacosenoyl-CoA + PPi → ATP + CoA + ximenic acid  (endoplasmic reticulum)
   Genes: ACSL4 or ACSBG1 or ACSL3 or ACSBG2 or SLC27A2 or ACSL1 or ACSL6 or ACSL5 or MEIKIN Closed in the default model.

36. MAR02981, EC 6.2.1.3
   AMP + linolenoyl-CoA + PPi → ATP + CoA + linolenate  (endoplasmic reticulum)
   Genes: ACSL4 or ACSBG1 or ACSL3 or ACSBG2 or SLC27A2 or ACSL1 or ACSL6 or ACSL5 or MEIKIN Closed in the default model.

37. MAR02982, EC 6.2.1.3
   (6Z,9Z,12Z,15Z)-octadecatetraenoyl-CoA + AMP + PPi ⇌ ATP + CoA + stearidonic acid  (endoplasmic reticulum)
   Genes: ACSL4 or ACSBG1 or ACSL3 or ACSBG2 or SLC27A2 or ACSL1 or ACSL6 or ACSL5 or MEIKIN

38. MAR02983, EC 6.2.1.3
   (8Z,11Z,14Z,17Z)-eicosatetraenoyl-CoA + AMP + PPi → ATP + CoA + omega-3-arachidonic acid  (endoplasmic reticulum)
   Genes: ACSL4 or ACSBG1 or ACSL3 or ACSBG2 or SLC27A2 or ACSL1 or ACSL6 or ACSL5 or MEIKIN Closed in the default model.

39. MAR02984, EC 6.2.1.3
   (5Z,8Z,11Z,14Z,17Z)-eicosapentaenoyl-CoA + AMP + PPi ⇌ ATP + CoA + EPA  (endoplasmic reticulum)
   Genes: ACSL4 or ACSBG1 or ACSL3 or ACSBG2 or SLC27A2 or ACSL1 or ACSL6 or ACSL5 or MEIKIN
   Evidence: PMID 10479480, 9784915, 10479480, 9784915

40. MAR02985, EC 6.2.1.3
   (7Z,10Z,13Z,16Z,19Z)-docosapentaenoyl-CoA + AMP + PPi → ATP + CoA + DPA  (endoplasmic reticulum)
   Genes: ACSL4 or ACSBG1 or ACSL3 or ACSBG2 or SLC27A2 or ACSL1 or ACSL6 or ACSL5 or MEIKIN Closed in the default model.

41. MAR02986, EC 6.2.1.3
   (9Z,12Z,15Z,18Z,21Z)-TPA + ATP + CoA → (9Z,12Z,15Z,18Z,21Z)-tetracosapentaenoyl-CoA + AMP + PPi  (endoplasmic reticulum)
   Genes: ACSL4 or ACSBG1 or ACSL3 or ACSBG2 or SLC27A2 or ACSL1 or ACSL6 or ACSL5 or MEIKIN Closed in the default model.

42. MAR02987, EC 6.2.1.3
   (6Z,9Z,12Z,15Z,18Z,21Z)-THA + ATP + CoA → (6Z,9Z,12Z,15Z,18Z,21Z)-tetracosahexaenoyl-CoA + AMP + PPi  (endoplasmic reticulum)
   Genes: ACSL4 or ACSBG1 or ACSL3 or ACSBG2 or SLC27A2 or ACSL1 or ACSL6 or ACSL5 or MEIKIN
   Evidence: PMID 9784915, 9784915 Closed in the default model.

43. MAR02988, EC 6.2.1.3
   (4Z,7Z,10Z,13Z,16Z,19Z)-docosahexaenoyl-CoA + AMP + PPi → ATP + CoA + DHA  (endoplasmic reticulum)
   Genes: ACSL4 or ACSBG1 or ACSL3 or ACSBG2 or SLC27A2 or ACSL1 or ACSL6 or ACSL5 or MEIKIN Closed in the default model.

44. MAR02989, EC 6.2.1.3
   (11Z,14Z,17Z)-eicosatrienoic acid + ATP + CoA → (11Z,14Z,17Z)-eicosatrienoyl-CoA + AMP + PPi  (endoplasmic reticulum)
   Genes: ACSL4 or ACSBG1 or ACSL3 or ACSBG2 or SLC27A2 or ACSL1 or ACSL6 or ACSL5 or MEIKIN Closed in the default model.

45. MAR02990, EC 6.2.1.3
   13,16,19-docosatrienoic acid + ATP + CoA → 13,16,19-docosatrienoyl-CoA + AMP + PPi  (endoplasmic reticulum)
   Genes: ACSL4 or ACSBG1 or ACSL3 or ACSBG2 or SLC27A2 or ACSL1 or ACSL6 or ACSL5 or MEIKIN Closed in the default model.

46. MAR02991, EC 6.2.1.3
   AMP + linoleoyl-CoA + PPi ⇌ ATP + CoA + linoleate  (endoplasmic reticulum)
   Genes: ACSL4 or ACSBG1 or ACSL3 or ACSBG2 or SLC27A2 or ACSL1 or ACSL6 or ACSL5 or MEIKIN
   Evidence: PMID 8584017

47. MAR02992, EC 6.2.1.3
   AMP + gamma-linolenoyl-CoA + PPi → ATP + CoA + gamma-linolenate  (endoplasmic reticulum)
   Genes: ACSL4 or ACSBG1 or ACSL3 or ACSBG2 or SLC27A2 or ACSL1 or ACSL6 or ACSL5 or MEIKIN
   Evidence: PMID 8584017 Closed in the default model.

48. MAR02994, EC 6.2.1.3
   AMP + dihomo-gamma-linolenoyl-CoA + PPi ⇌ ATP + CoA + dihomo-gamma-linolenate  (endoplasmic reticulum)
   Genes: ACSL4 or ACSBG1 or ACSL3 or ACSBG2 or SLC27A2 or ACSL1 or ACSL6 or ACSL5 or MEIKIN

49. MAR02996, EC 6.2.1.3
   AMP + arachidonyl-CoA + PPi ⇌ arachidonate + ATP + CoA  (endoplasmic reticulum)
   Genes: ACSL4 or ACSBG1 or ACSL3 or ACSBG2 or SLC27A2 or ACSL1 or ACSL6 or ACSL5 or MEIKIN
   Evidence: PMID 8584017, 12525535, 11889465

50. MAR02998, EC 6.2.1.3
   (7Z,10Z,13Z,16Z)-docosatetraenoyl-CoA + AMP + PPi → adrenic acid + ATP + CoA  (endoplasmic reticulum)
   Genes: ACSL4 or ACSBG1 or ACSL3 or ACSBG2 or SLC27A2 or ACSL1 or ACSL6 or ACSL5 or MEIKIN Closed in the default model.

51. MAR02999, EC 6.2.1.3
   (9Z,12Z,15Z,18Z)-TTA + ATP + CoA → (9Z,12Z,15Z,18Z)-tetracosatetraenoyl-CoA + AMP + PPi  (endoplasmic reticulum)
   Genes: ACSL4 or ACSBG1 or ACSL3 or ACSBG2 or SLC27A2 or ACSL1 or ACSL6 or ACSL5 or MEIKIN Closed in the default model.

52. MAR03000, EC 6.2.1.3
   (6Z,9Z,12Z,15Z,18Z)-TPA + ATP + CoA → (6Z,9Z,12Z,15Z,18Z)-tetracosapentaenoyl-CoA + AMP + PPi  (endoplasmic reticulum)
   Genes: ACSL4 or ACSBG1 or ACSL3 or ACSBG2 or SLC27A2 or ACSL1 or ACSL6 or ACSL5 or MEIKIN
   Evidence: PMID 10479480, 9784915, 10479480, 9784915 Closed in the default model.

53. MAR03001, EC 6.2.1.3
   (4Z,7Z,10Z,13Z,16Z)-DPA + ATP + CoA → (4Z,7Z,10Z,13Z,16Z)-docosapentaenoyl-CoA + AMP + PPi  (endoplasmic reticulum)
   Genes: ACSL4 or ACSBG1 or ACSL3 or ACSBG2 or SLC27A2 or ACSL1 or ACSL6 or ACSL5 or MEIKIN Closed in the default model.

54. MAR03002, EC 6.2.1.3
   (11Z,14Z)-eicosadienoic acid + ATP + CoA → (11Z,14Z)-eicosadienoyl-CoA + AMP + PPi  (endoplasmic reticulum)
   Genes: ACSL4 or ACSBG1 or ACSL3 or ACSBG2 or SLC27A2 or ACSL1 or ACSL6 or ACSL5 or MEIKIN Closed in the default model.

55. MAR03003, EC 6.2.1.3
   (13Z,16Z)-docosadienoic acid + ATP + CoA → (13Z,16Z)-docosadienoyl-CoA + AMP + PPi  (endoplasmic reticulum)
   Genes: ACSL4 or ACSBG1 or ACSL3 or ACSBG2 or SLC27A2 or ACSL1 or ACSL6 or ACSL5 or MEIKIN Closed in the default model.

Genes: ACSL4, ACSBG1, ACSL3, ACSBG2, SLC27A2, ACSL1, ACSL6, ACSL5, MEIKIN, ACOT2, ACOT4